methylerythritol phosphate pathway I in an organism or community that the file does not name
Subsystem of Generated by homology with MetaCyc database (JunGeng/Microbiota-D3), a genome-scale metabolic model of an organism or community that the file does not name. It holds 8 reactions and 7 genes.

1. 1-deoxy-D-xylulose-5-phosphate synthase;1-deoxy-D-xylulose 5-phosphate synthase;1-deoxyxylulose-5-phosphate synthase (DXS-RXN), EC 2.2.1.7
   D-glyceraldehyde 3-phosphate + H+ + pyruvate -> CO2 + 1-deoxy-D-xylulose 5-phosphate  (system)
   Genes: YP_007823961.1
   Rhea 12606; KEGG R05636

2. 1-deoxy-D-xylulose 5-phosphate reductoisomerase;1-deoxy-D-ribulose 5-phosphate reductoisomerase (DXPREDISOM-RXN), EC 1.1.1.267
   2-C-methyl-D-erythritol 4-phosphate + NADP+ <-> 1-deoxy-D-xylulose 5-phosphate + NADPH + H+  (system)
   Genes: YP_007824488.1
   Rhea 13720; KEGG R05688

3. 2-C-methyl-D-erythritol 4-phosphate cytidylyltransferase;4-diphosphocytidyl-2C-methyl-D-erythritol synthase (2.7.7.60-RXN), EC 2.7.7.60
   2-C-methyl-D-erythritol 4-phosphate + CTP + H+ -> 4-(cytidine 5'-diphospho)-2-C-methyl-D-erythritol + diphosphate  (system)
   Genes: YP_007824108.1
   Rhea 13429; KEGG R05633

4. 4-(cytidine 5'-diphospho)-2-C-methyl-D-erythritol kinase;4-diphosphocytidyl-2-C-methyl-D-erythritol kinase (2.7.1.148-RXN), EC 2.7.1.148
   4-(cytidine 5'-diphospho)-2-C-methyl-D-erythritol + ATP -> 2-phospho-4-(cytidine 5'-diphospho)-2-C-methyl-D-erythritol + ADP + H+  (system)
   Genes: YP_007823307.1
   Rhea 18438; KEGG R05634

5. 2-C-methyl-D-erythritol 2,4-cyclodiphosphate synthase;2C-methyl-D-erythritol 2,4-cyclodiphosphate synthase (RXN0-302), EC 4.6.1.12
   2-phospho-4-(cytidine 5'-diphospho)-2-C-methyl-D-erythritol -> 2-C-methyl-D-erythritol-2,4-cyclodiphosphate + CMP  (system)
   Genes: YP_007824897.1
   Rhea 23865; KEGG R05637

6. 1-hydroxy-2-methyl-2-(E)-butenyl 4-diphosphate synthase (RXN-15878), EC 1.17.7.3
   2-C-methyl-D-erythritol-2,4-cyclodiphosphate + Reduced-flavodoxins -> (E)-4-hydroxy-3-methylbut-2-en-1-yl diphosphate + Oxidized-flavodoxins + H+ + H2O  (system)
   Genes: YP_007824489.1
   Rhea 43606

7. isopentenyl-diphosphate:NAD(P)+ oxidoreductase (ISPH2-RXN), EC 1.17.7.4
   (E)-4-hydroxy-3-methylbut-2-en-1-yl diphosphate + 2 H+ + 2 Reduced-ferredoxins -> isopentenyl diphosphate + 2 Oxidized-ferredoxins + H2O  (system)
   Genes: YP_007825123.1
   Rhea 24490; KEGG R08209, R05884

8. dimethylallyl-diphosphate:NAD(P)+ oxidoreductase (RXN0-884), EC 1.17.7.4
   (E)-4-hydroxy-3-methylbut-2-en-1-yl diphosphate + 2 H+ + 2 Reduced-ferredoxins -> dimethylallyl diphosphate + 2 Oxidized-ferredoxins + H2O  (system)
   Genes: YP_007825123.1
   Rhea 24827; KEGG R08210, R07219